One subsystem of Frigoribacterium sp. Leaf8 (dtriadis/ModelSEEDpy), a genome-scale metabolic model of Frigoribacterium sp. Leaf8: 12 reactions and 8 genes.
The model file names no subsystems; reactions are grouped by the subsystem or pathway that their identifiers have in BiGG, VMH, KEGG or MetaCyc, so a group may be only a fragment of its pathway.

- 2-Oxoglutarate + N-Succinyl-L-2,6-diaminopimelate <-> L-Glutamate + N-Succinyl-L-2-amino-6-oxopimelate in the cytosol. N-Succinyl-L-2,6-diaminoheptanedioate:2-oxoglutarate amino-transferase (EC 2.6.1.17), encoded by ASL10_RS13135.
- H2O + N-Succinyl-L-2,6-diaminopimelate <-> Succinate + LL-2,6-Diaminopimelate in the cytosol. N-Succinyl-LL-2,6-diaminoheptanedioate amidohydrolase (EC 3.5.1.18), encoded by ASL10_RS13120.
- LL-2,6-Diaminopimelate <-> meso-2,6-Diaminopimelate in the cytosol. LL-2,6-Diaminoheptanedioate 2-epimerase (EC 5.1.1.7), encoded by ASL10_RS11695.
- H+ + meso-2,6-Diaminopimelate -> CO2 + L-Lysine in the cytosol. meso-2,6-diaminoheptanedioate carboxy-lyase (L-lysine-forming) (EC 4.1.1.20), encoded by ASL10_RS07250.
- ATP + meso-2,6-Diaminopimelate + UDP-N-acetylmuramoyl-L-alanyl-D-glutamate -> ADP + Phosphate + H+ + UDP-N-acetylmuramoyl-L-alanyl-D-gamma-glutamyl-meso-2-6-diaminopimelate in the cytosol. UDP-N-acetylmuramoyl-L-alanyl-D-glutamate:(L)-meso-2,6-diaminoheptanedioate gamma-ligase (ADP-forming) (EC 6.3.2.13), no gene assigned.
- ATP + Ala-Ala + UDP-N-acetylmuramoyl-L-alanyl-D-gamma-glutamyl-meso-2-6-diaminopimelate -> ADP + Phosphate + H+ + UDP-N-acetylmuramoyl-L-alanyl-D-glutamyl-6-carboxy-L-lysyl-D-alanyl- D-alanine in the cytosol. UDP-N-acetylmuramoyl-L-alanyl-D-glutamyl-meso-2,6-diaminoheptanedioate:D-alanyl-D-alanine ligase(ADP-forming) (EC 6.3.2.10, 6.3.2.15), encoded by ASL10_RS05080.
- Pyruvate + L-Aspartate4-semialdehyde -> H2O + H+ + (2S,4S)-4-Hydroxy-2,3,4,5-tetrahydrodipicolinate in the cytosol. L-aspartate-4-semialdehyde hydro-lyase [adding pyruvate and cyclizing; (2S,4S)-4-hydroxy-2,3,4,5-tetrahydrodipicolinate-forming] (EC 4.3.3.7), encoded by ASL10_RS11765.
- H2O + NADP + tetrahydrodipicolinate <-> NADPH + H+ + (2S,4S)-4-Hydroxy-2,3,4,5-tetrahydrodipicolinate in the cytosol. 2,3,4,5-tetrahydrodipicolinate:NADP+ 4-oxidoreductase, encoded by ASL10_RS11785.
- H2O + NAD + tetrahydrodipicolinate <-> NADH + H+ + (2S,4S)-4-Hydroxy-2,3,4,5-tetrahydrodipicolinate in the cytosol. 2,3,4,5-tetrahydrodipicolinate:NAD+ 4-oxidoreductase (EC 1.17.1.8), encoded by ASL10_RS11785.
- L-2-Amino-6-oxopimelate -> H2O + H+ + tetrahydrodipicolinate in the cytosol. rxn03012 (EC 3.5.99.-), no gene assigned.
- H2O + Succinyl-CoA + tetrahydrodipicolinate -> CoA + N-Succinyl-L-2-amino-6-oxopimelate in the cytosol. Succinyl-CoA:2,3,4,5-tetrahydropyridine-2,6-dicarboxylate N-succinyltransferase (EC 2.3.1.117), encoded by ASL10_RS13125.
- NADP + tetrahydrodipicolinate <-> NADPH + H+ + Dihydrodipicolinate in the cytosol. 2,3,4,5-Tetrahydrodipicolinate:NADP+ oxidoreductase (EC 1.3.1.26), encoded by ASL10_RS11785.

Genes: ASL10_RS11695, ASL10_RS07250, ASL10_RS13135, ASL10_RS05080, ASL10_RS13125, ASL10_RS11785, ASL10_RS13120, ASL10_RS11765

Subsystem: Lysine biosynthesis